A KEGG organism pathway
Organism: Sesamum indicum (sesame) (Eukaryotes > Plants > Eudicots > Sesame family) (part 2 of 2)
Genes are placed on KEGG's reference pathway by orthology. The organism may not use every step.

Reaction sequence 15:
2. 2-Methyl-6-solanyl-1,4-benzoquinol => Plastoquinol-9. S-Adenosyl-L-methionine + 2-Methyl-6-solanyl-1,4-benzoquinol <=> S-Adenosyl-L-homocysteine + Plastoquinol-9 (R10709, EC 2.1.1.295). Catalysed by MPBQ/MSBQ methyltransferase: APG1.

Reaction sequence 16 (genes listed for only part of it):
1. Malonyl-[acyl-carrier protein] => Malonyl-[acp] methyl ester. Reaction R09543. No gene is listed for this step.
2. Malonyl-[acp] methyl ester => 3-Ketoglutaryl-[acp] methyl ester. Malonyl-[acp] methyl ester + Malonyl-[acyl-carrier protein] <=> 3-Ketoglutaryl-[acp] methyl ester + CO2 + Acyl-carrier protein (R10115, EC 2.3.1.179). Catalysed by 3-oxoacyl-[acyl-carrier-protein] synthase II: 105157825, 105161111, 105161953, 105165117, 105167301, 105173713, 105175693.
3. 3-Ketoglutaryl-[acp] methyl ester => 3-Hydroxyglutaryl-[acp] methyl ester. 3-Ketoglutaryl-[acp] methyl ester + NADPH + H+ <=> 3-Hydroxyglutaryl-[acp] methyl ester + NADP+ (R10116, EC 1.1.1.100). Catalysed by 3-oxoacyl-[acyl-carrier protein] reductase: 105156680, 105159642, 105162471, 105168376, 110011243.
4. 3-Hydroxyglutaryl-[acp] methyl ester => Enoylglutaryl-[acp] methyl ester. 3-Hydroxyglutaryl-[acp] methyl ester <=> Enoylglutaryl-[acp] methyl ester + H2O (R10117, EC 4.2.1.59). Catalysed by 3-hydroxyacyl-[acyl-carrier-protein] dehydratase: 105169209.
5. Enoylglutaryl-[acp] methyl ester => Glutaryl-[acp] methyl ester. Enoylglutaryl-[acp] methyl ester + NADPH + H+ <=> Glutaryl-[acp] methyl ester + NADP+ (R10118, EC 1.3.1.10). Catalysed by enoyl-[acyl-carrier protein] reductase I: 105159689, 105162497, 105163601.
6. Glutaryl-[acp] methyl ester => 3-Ketopimeloyl-[acp] methyl ester. Glutaryl-[acp] methyl ester + Malonyl-[acyl-carrier protein] <=> 3-Ketopimeloyl-[acp] methyl ester + CO2 + Acyl-carrier protein (R10119, EC 2.3.1.179). Catalysed by 3-oxoacyl-[acyl-carrier-protein] synthase II: 105157825, 105161111, 105161953, 105165117, 105167301, 105173713, 105175693.
7. 3-Ketopimeloyl-[acp] methyl ester => 3-Hydroxypimeloyl-[acp] methyl ester. 3-Ketopimeloyl-[acp] methyl ester + NADPH + H+ <=> 3-Hydroxypimeloyl-[acp] methyl ester + NADP+ (R10120, EC 1.1.1.100). Catalysed by 3-oxoacyl-[acyl-carrier protein] reductase: 105156680, 105159642, 105162471, 105168376, 110011243.
8. 3-Hydroxypimeloyl-[acp] methyl ester => Enoylpimeloyl-[acp] methyl ester. 3-Hydroxypimeloyl-[acp] methyl ester <=> Enoylpimeloyl-[acp] methyl ester + H2O (R10121, EC 4.2.1.59). Catalysed by 3-hydroxyacyl-[acyl-carrier-protein] dehydratase: 105169209.
9. Enoylpimeloyl-[acp] methyl ester => Pimeloyl-[acyl-carrier protein] methyl ester. Enoylpimeloyl-[acp] methyl ester + NADPH + H+ <=> Pimeloyl-[acyl-carrier protein] methyl ester + NADP+ (R10122, EC 1.3.1.10). Catalysed by enoyl-[acyl-carrier protein] reductase I: 105159689, 105162497, 105163601.
10. Pimeloyl-[acyl-carrier protein] methyl ester => Pimeloyl-[acyl-carrier protein]. Reaction R09725. No gene is listed for this step.

Reaction sequence 17 (genes listed for only part of it):
1. L-Glutamyl-tRNA(Glu) => (S)-4-Amino-5-oxopentanoate. Reaction R04109 (105159056, 105169321), as in step 2 of reaction sequence 1.
2. (S)-4-Amino-5-oxopentanoate => 5-Aminolevulinate. Reaction R02272 (105156088), as in step 3 of reaction sequence 1.
3. 5-Aminolevulinate => Porphobilinogen. Reaction R00036 (105155358), as in step 4 of reaction sequence 1.
4. Porphobilinogen => Hydroxymethylbilane. Reaction R00084 (105176519), as in step 5 of reaction sequence 1.
5. Hydroxymethylbilane => Uroporphyrinogen III. Reaction R03165 (HEMD), as in step 6 of reaction sequence 1.
6. Uroporphyrinogen III => Coproporphyrinogen III. Reaction R03197 (HEME2, HEME1), as in step 7 of reaction sequence 1.
7. Coproporphyrinogen III => Coproporphyrin III. Coproporphyrinogen III + 3 Oxygen <=> Coproporphyrin III + 3 Hydrogen peroxide (R04178, EC 1.3.3.15). Catalysed by protoporphyrinogen/coproporphyrinogen III oxidase: PPOX, HEMG2.
8. Coproporphyrin III => Fe-coproporphyrin III. Fe-coproporphyrin III + 2 H+ <=> Coproporphyrin III + Fe2+ (R11329, EC 4.99.1.9). Catalysed by protoporphyrin/coproporphyrin ferrochelatase: 105175450, 105178020.
9. Fe-coproporphyrin III => Heme. Reaction R11522. No gene is listed for this step.

Reaction sequence 18 (genes listed for only part of it):
1. L-Glutamyl-tRNA(Glu) => (S)-4-Amino-5-oxopentanoate. Reaction R04109 (105159056, 105169321), as in step 2 of reaction sequence 1.
2. (S)-4-Amino-5-oxopentanoate => 5-Aminolevulinate. Reaction R02272 (105156088), as in step 3 of reaction sequence 1.
3. 5-Aminolevulinate => Porphobilinogen. Reaction R00036 (105155358), as in step 4 of reaction sequence 1.
4. Porphobilinogen => Hydroxymethylbilane. Reaction R00084 (105176519), as in step 5 of reaction sequence 1.
5. Hydroxymethylbilane => Uroporphyrinogen III. Reaction R03165 (HEMD), as in step 6 of reaction sequence 1.
6. Uroporphyrinogen III => Precorrin 2. 2 S-Adenosyl-L-methionine + Uroporphyrinogen III <=> 2 S-Adenosyl-L-homocysteine + Precorrin 2 (R03194, EC 2.1.1.107). Catalysed by uroporphyrin-III C-methyltransferase: UPM1 (105168741).
7. Precorrin 2 => Sirohydrochlorin. Reaction R03947. No gene is listed for this step.
8. Sirohydrochlorin => Siroheme. Siroheme + 2 H+ <=> Fe2+ + Sirohydrochlorin (R02864, EC 4.99.1.4). Catalysed by sirohydrochlorin ferrochelatase: SIRB (105177107).

Reaction sequence 19 (genes listed for only part of it):
1. GTP => 2,5-Diamino-6-(5-phospho-D-ribosylamino)pyrimidin-4(3H)-one. Reaction R00425 (GCH, RIBA3, LOC105172615), as in step 1 of reaction sequence 3.
2. 2,5-Diamino-6-(5-phospho-D-ribosylamino)pyrimidin-4(3H)-one => Dihydroneopterin phosphate. Reaction R11072. No gene is listed for this step.
3. Dihydroneopterin phosphate => 7,8-Dihydroneopterin. Reaction R04621. No gene is listed for this step.
4. 7,8-Dihydroneopterin => 6-(Hydroxymethyl)-7,8-dihydropterin. 7,8-Dihydroneopterin <=> Glycolaldehyde + 6-(Hydroxymethyl)-7,8-dihydropterin (R03504, EC 4.1.2.25). Catalysed by 7,8-dihydroneopterin aldolase/epimerase/oxygenase: FOLB1 (105161685).
5. 6-(Hydroxymethyl)-7,8-dihydropterin => 6-Hydroxymethyl-7,8-dihydropterin diphosphate. ATP + 6-(Hydroxymethyl)-7,8-dihydropterin <=> AMP + 6-Hydroxymethyl-7,8-dihydropterin diphosphate (R03503, EC 2.7.6.3). Catalysed by 2-amino-4-hydroxy-6-hydroxymethyldihydropteridine diphosphokinase / dihydropteroate synthase: 105160116.
6. From the product of step 4: 6-(Hydroxymethyl)-7,8-dihydropterin => Dihydropteroate. 6-(Hydroxymethyl)-7,8-dihydropterin + 4-Aminobenzoate <=> Dihydropteroate + H2O (R03066, EC 2.5.1.15). Catalysed by 2-amino-4-hydroxy-6-hydroxymethyldihydropteridine diphosphokinase / dihydropteroate synthase: 105160116.
7. From the product of step 5: 6-Hydroxymethyl-7,8-dihydropterin diphosphate => Dihydropteroate. 6-Hydroxymethyl-7,8-dihydropterin diphosphate + 4-Aminobenzoate <=> Diphosphate + Dihydropteroate (R03067, EC 2.5.1.15). Catalysed by 2-amino-4-hydroxy-6-hydroxymethyldihydropteridine diphosphokinase / dihydropteroate synthase: 105160116.
8. Dihydropteroate => Dihydrofolate. ATP + Dihydropteroate + L-Glutamate <=> ADP + Orthophosphate + Dihydrofolate (R02237, EC 6.3.2.12, 6.3.2.17). Catalysed by folylpolyglutamate synthase: DFC (105159870), DFB (105167122); dihydrofolate synthase: GLA1 (105166726).
9. Dihydrofolate <=> Tetrahydrofolate. Tetrahydrofolate + NAD+ <=> Dihydrofolate + NADH + H+ (R00936, EC 1.5.1.3). Catalysed by dihydrofolate reductase / thymidylate synthase: 105159256. Alternatively: Tetrahydrofolate + NADP+ <=> Dihydrofolate + NADPH + H+ (R00939, EC 1.5.1.3). Catalysed by dihydrofolate reductase / thymidylate synthase: 105159256.

Reaction sequence 20 (genes listed for only part of it):
1. 4-Hydroxybenzoate + all-trans-Polyprenyl diphosphate => 4-Hydroxy-3-polyprenylbenzoate. all-trans-Polyprenyl diphosphate + 4-Hydroxybenzoate <=> 4-Hydroxy-3-polyprenylbenzoate + Diphosphate (R05000, EC 2.5.1.39). Catalysed by 4-hydroxybenzoate polyprenyltransferase: PPT1 (105157208).
2. 4-Hydroxy-3-polyprenylbenzoate => 3,4-Dihydroxy-5-polyprenylbenzoate. 4-Hydroxy-3-polyprenylbenzoate + 2 Reduced [2Fe-2S] ferredoxin + Oxygen + 2 H+ <=> 3,4-Dihydroxy-5-polyprenylbenzoate + 2 Oxidized [2Fe-2S] ferredoxin + H2O (R08770, EC 1.14.15.45). Catalysed by 4-hydroxy-3-polyprenylbenzoate 5-hydroxylase / 2-methoxy-6-polyprenylphenol 4-hydroxylase: 105171855.
3. 3,4-Dihydroxy-5-polyprenylbenzoate => 3-Methoxy-4-hydroxy-5-polyprenylbenzoate. 3,4-Dihydroxy-5-polyprenylbenzoate + S-Adenosyl-L-methionine <=> 3-Methoxy-4-hydroxy-5-polyprenylbenzoate + S-Adenosyl-L-homocysteine (R08771, EC 2.1.1.114). Catalysed by polyprenyldihydroxybenzoate methyltransferase / 3-demethylubiquinol 3-O-methyltransferase: COQ3 (105165591).
4. 3-Methoxy-4-hydroxy-5-polyprenylbenzoate => 2-Polyprenyl-6-methoxyphenol. 3-Methoxy-4-hydroxy-5-polyprenylbenzoate <=> 2-Polyprenyl-6-methoxyphenol + CO2 (R08772, EC 4.1.1.130). Catalysed by 4-hydroxy-3-methoxy-5-polyprenylbenzoate decarboxylase: 105179813.
5. 2-Polyprenyl-6-methoxyphenol => 2-Methoxy-6-all-trans-polyprenyl-1,4-benzoquinol. 2-Polyprenyl-6-methoxyphenol + 2 Reduced [2Fe-2S] ferredoxin + Oxygen + 2 H+ <=> 2-Methoxy-6-all-trans-polyprenyl-1,4-benzoquinol + 2 Oxidized [2Fe-2S] ferredoxin + H2O (R13426, EC 1.14.15.46). Catalysed by 4-hydroxy-3-polyprenylbenzoate 5-hydroxylase / 2-methoxy-6-polyprenylphenol 4-hydroxylase: 105171855.
6. 2-Methoxy-6-all-trans-polyprenyl-1,4-benzoquinol => 5-Methoxy-2-methyl-3-(all-trans-polyprenyl)benzene-1,4-diol. S-Adenosyl-L-methionine + 2-Methoxy-6-all-trans-polyprenyl-1,4-benzoquinol <=> S-Adenosyl-L-homocysteine + 5-Methoxy-2-methyl-3-(all-trans-polyprenyl)benzene-1,4-diol (R09737, EC 2.1.1.201). Catalysed by 2-methoxy-6-polyprenyl-1,4-benzoquinol methylase: 105161641.
7. 5-Methoxy-2-methyl-3-(all-trans-polyprenyl)benzene-1,4-diol => 2-Polyprenyl-3-methyl-6-methoxy-1,4-benzoquinone. Reaction R13456. No gene is listed for this step.
8. 2-Polyprenyl-3-methyl-6-methoxy-1,4-benzoquinone => 2-Polyprenyl-3-methyl-5-hydroxy-6-methoxy-1,4-benzoquinone. Reaction R13408. No gene is listed for this step.
9. 2-Polyprenyl-3-methyl-5-hydroxy-6-methoxy-1,4-benzoquinone => Ubiquinone. 2-Polyprenyl-3-methyl-5-hydroxy-6-methoxy-1,4-benzoquinone + S-Adenosyl-L-methionine <=> Ubiquinone + S-Adenosyl-L-homocysteine (R08781, EC 2.1.1.64). Catalysed by polyprenyldihydroxybenzoate methyltransferase / 3-demethylubiquinol 3-O-methyltransferase: COQ3.

Reaction sequence 21 (genes listed for only part of it):
1. D-Glucose 1-phosphate => UDP-glucose. UTP + D-Glucose 1-phosphate <=> Diphosphate + UDP-glucose (R00289, EC 2.7.7.9). Catalysed by UTP--glucose-1-phosphate uridylyltransferase: 105168361, 105179334.
2. UDP-glucose => UDP-glucuronate. UDP-glucose + H2O + 2 NAD+ <=> UDP-glucuronate + 2 NADH + 2 H+ (R00286, EC 1.1.1.22). Catalysed by UDPglucose 6-dehydrogenase: 105157968, 105167638, 105177312.
3. UDP-glucuronate => beta-D-Glucuronoside. Reaction R01383. No gene is listed for this step.
4. beta-D-Glucuronoside => D-Glucuronate. Reaction R01478. No gene is listed for this step.
5. D-Glucuronate => L-Gulonate. L-Gulonate + NADP+ <=> D-Glucuronate + NADPH + H+ (R01481, EC 1.1.1.2). Catalysed by alcohol dehydrogenase (NADP+): 105174486, 105174487, 105174488, 105174621.
6. L-Gulonate => L-Gulono-1,4-lactone. Reaction R02933. No gene is listed for this step.
7. L-Gulono-1,4-lactone => Ascorbate. L-Gulono-1,4-lactone + Oxygen <=> L-xylo-Hexulonolactone + Hydrogen peroxide (R03184, EC 1.1.3.8). Catalysed by L-gulonolactone oxidase: GULLO3 (105156090), 105164756, 105178927. Then: Ascorbate <=> L-xylo-Hexulonolactone (R00647). Non-enzymatic. Alternatively: L-Gulono-1,4-lactone + Oxygen <=> Ascorbate + Hydrogen peroxide (R10053, EC 1.1.3.8). Catalysed by L-gulonolactone oxidase: GULLO3, 105164756, 105178927.

Reaction sequence 22 (genes listed for only part of it):
1. L-Valine <=> 3-Methyl-2-oxobutanoic acid. L-Valine + 2-Oxoglutarate <=> 3-Methyl-2-oxobutanoic acid + L-Glutamate (R01214, EC 2.6.1.42). Catalysed by branched-chain amino acid aminotransferase: 105155643, 105161322, 105162194.
2. 3-Methyl-2-oxobutanoic acid => 2-Dehydropantoate. 5,10-Methylenetetrahydrofolate + 3-Methyl-2-oxobutanoic acid + H2O <=> Tetrahydrofolate + 2-Dehydropantoate (R01226, EC 2.1.2.11). Catalysed by 3-methyl-2-oxobutanoate hydroxymethyltransferase: KPHMT1 (105173055).
3. 2-Dehydropantoate => (R)-Pantoate. Reaction R02472. No gene is listed for this step.
4. New starting compound: L-Aspartate => beta-Alanine. Reaction R00489. No gene is listed for this step.
5. (R)-Pantoate + beta-Alanine => Pantothenate. ATP + (R)-Pantoate + beta-Alanine <=> AMP + Diphosphate + Pantothenate (R02473, EC 6.3.2.1). Catalysed by pantoate--beta-alanine ligase: PANC (105163508).

Reaction sequence 23 (genes listed for only part of it):
1. Tetrahydrofolate => 5,10-Methylenetetrahydrofolate. 5,10-Methylenetetrahydrofolate + Glycine + H2O <=> Tetrahydrofolate + L-Serine (R00945, EC 2.1.2.1). Catalysed by glycine hydroxymethyltransferase: SHM1 (105158550), 105159052, SHM3 (105164687), SHM4 (105166533), 105169124, 105172556.
2. 5,10-Methylenetetrahydrofolate <=> 5,10-Methenyltetrahydrofolate. Reaction R01220. No gene is listed for this step.
3. 5,10-Methenyltetrahydrofolate <=> 10-Formyltetrahydrofolate. Reaction R01655. No gene is listed for this step.
4. 10-Formyltetrahydrofolate => Tetrahydrofolate. Tetrahydrofolate + Formate + ATP <=> ADP + Orthophosphate + 10-Formyltetrahydrofolate (R00943, EC 6.3.4.3). Catalysed by formate--tetrahydrofolate ligase: THFS (105163527).

Further reactions:
- 2-Oxo-3-hydroxy-4-phosphobutanoate <=> O-Phospho-4-hydroxy-L-threonine. O-Phospho-4-hydroxy-L-threonine + 2-Oxoglutarate <=> 2-Oxo-3-hydroxy-4-phosphobutanoate + L-Glutamate (R05085, EC 2.6.1.52). Catalysed by phosphoserine aminotransferase: 105162711, 105178401.
- Pyridoxine phosphate => Pyridoxal phosphate. Pyridoxine phosphate + Oxygen <=> Hydrogen peroxide + Pyridoxal phosphate (R00278, EC 1.4.3.5). Catalysed by pyridoxamine 5'-phosphate oxidase: 105173070.
- L-Glutamine => Carbamoyl phosphate. 2 ATP + L-Glutamine + HCO3- + H2O <=> 2 ADP + Orthophosphate + L-Glutamate + Carbamoyl phosphate (R00575, EC 6.3.5.5). Catalysed by carbamoyl-phosphate synthase large subunit: CARB (105159412); carbamoyl-phosphate synthase small subunit: CARA (105178125).
- Carbamoyl phosphate => N-Carbamoyl-L-aspartate. Carbamoyl phosphate + L-Aspartate <=> Orthophosphate + N-Carbamoyl-L-aspartate (R01397, EC 2.1.3.2). Catalysed by aspartate carbamoyltransferase catalytic subunit: 105174893, 105176670.
- N-Carbamoyl-L-aspartate => (S)-Dihydroorotate. (S)-Dihydroorotate + H2O <=> N-Carbamoyl-L-aspartate (R01993, EC 3.5.2.3). Catalysed by dihydroorotase: PYR4 (105168523).
- (S)-Dihydroorotate => Orotate. (S)-Dihydroorotate + Quinone <=> Orotate + Hydroquinone (R01868, EC 1.3.5.2). Catalysed by dihydroorotate dehydrogenase: 105171545.
- Orotate + 5-Phospho-alpha-D-ribose 1-diphosphate => Orotidine 5'-phosphate. Orotidine 5'-phosphate + Diphosphate <=> Orotate + 5-Phospho-alpha-D-ribose 1-diphosphate (R01870, EC 2.4.2.10). Catalysed by uridine monophosphate synthetase: 105169715, 105172172.
- Orotidine 5'-phosphate => UMP. Orotidine 5'-phosphate <=> UMP + CO2 (R00965, EC 4.1.1.23). Catalysed by uridine monophosphate synthetase: 105169715, 105172172.
- 3-Aminopropanal => beta-Alanine. 3-Aminopropanal + NAD+ + H2O <=> beta-Alanine + NADH + H+ (R00904, EC 1.2.1.3). Catalysed by aldehyde dehydrogenase (NAD+): 105155310, 105156602, 105157191, ALDH3H1 (105159459), 105163575, ALDH2B7 (105168246), ALDH3F1 (105171095).
- 8-Amino-7-(carboxyamino)nonanoate => Dethiobiotin. 8-Amino-7-(carboxyamino)nonanoate + ATP <=> Dethiobiotin + ADP + Orthophosphate (R12934, EC 6.3.3.3). Catalysed by bifunctional dethiobiotin synthetase / spermidine---8-amino-7-oxononanoate transaminase: BIO1.
- D-Ribose 5-phosphate + D-Glyceraldehyde 3-phosphate + L-Glutamine => Pyridoxal phosphate. D-Ribose 5-phosphate + D-Glyceraldehyde 3-phosphate + L-Glutamine <=> Pyridoxal phosphate + L-Glutamate + 3 H2O + Orthophosphate (R10089, EC 4.3.3.6). Catalysed by pyridoxal 5'-phosphate synthase pdxS subunit: 105163948, 105163962; pyridoxal 5'-phosphate synthase pdxT subunit: PDX2 (105170308).
- Chorismate => 4-Amino-4-deoxychorismate. Chorismate + L-Glutamine <=> 4-Amino-4-deoxychorismate + L-Glutamate (R01716, EC 2.6.1.85). Catalysed by para-aminobenzoate synthetase: EMB1997 (105166624).
- 4-Amino-4-deoxychorismate => 4-Aminobenzoate. 4-Amino-4-deoxychorismate <=> 4-Aminobenzoate + Pyruvate (R05553, EC 4.1.3.38). Catalysed by 4-amino-4-deoxychorismate lyase: ADCL (105164760), 105176971.
- Phylloquinone => Phylloquinol. Phylloquinone + NADH + H+ <=> Phylloquinol + NAD+ (R03816, EC 1.6.5.2). Catalysed by NAD(P)H dehydrogenase (quinone): 105165173, 105172872, 105174791, 105175436, 105176181, 105176750.
- Heme => Heme O. Heme + H2O + trans,trans-Farnesyl diphosphate <=> Heme O + Diphosphate (R07411, EC 2.5.1.141). Catalysed by heme o synthase: COX10 (105167176).
- Heme O => Heme A. Heme O + H2O + 2 Acceptor <=> Heme A + 2 Reduced acceptor (R07412, EC 1.17.99.9). Catalysed by heme a synthase: COX15 (105161063).
- GTP => 7,8-Dihydroneopterin 3'-triphosphate. GTP + H2O <=> 7,8-Dihydroneopterin 3'-triphosphate + Formate (R00424, EC 3.5.4.16). Catalysed by GTP cyclohydrolase IA: 105170126, 105170546.
- 4-Methyl-5-(2-phosphooxyethyl)thiazole + 4-Amino-5-hydroxymethyl-2-methylpyrimidine diphosphate => Thiamin monophosphate. 4-Amino-5-hydroxymethyl-2-methylpyrimidine diphosphate + 4-Methyl-5-(2-phosphooxyethyl)thiazole <=> Diphosphate + Thiamin monophosphate (R03223, EC 2.5.1.3). Catalysed by hydroxymethylpyrimidine kinase / phosphomethylpyrimidine kinase / thiamine-phosphate diphosphorylase: TH1.
- Menaquinone => Menaquinol. Menaquinone + H+ + NADH <=> Menaquinol + NAD+ (R02964, EC 1.6.5.2). Catalysed by NAD(P)H dehydrogenase (quinone): 105165173, 105172872, 105174791, 105175436, 105176181, 105176750.
- NAD+ => NADP+. ATP + NAD+ <=> ADP + NADP+ (R00104, EC 2.7.1.23). Catalysed by NAD+ kinase: NADK1 (105163637), 105165475, 105176915, NADK2 (105180287).
- Dihydrofolate <=> Folate. Dihydrofolate + NAD+ <=> Folate + NADH + H+ (R02235, EC 1.5.1.3). Catalysed by dihydrofolate reductase / thymidylate synthase: 105159256.
- Folate => Tetrahydrofolate. Tetrahydrofolate + 2 NAD+ <=> Folate + 2 NADH + 2 H+ (R00937, EC 1.5.1.3). Catalysed by dihydrofolate reductase / thymidylate synthase: 105159256.
- Tetrahydrofolate <=> THF-L-glutamate. ATP + Tetrahydrofolate + L-Glutamate <=> ADP + Orthophosphate + THF-L-glutamate (R00942, EC 6.3.2.17). Catalysed by folylpolyglutamate synthase: DFC, DFB.
- Folate => Tetrahydrofolate. Tetrahydrofolate + 2 NADP+ <=> Folate + 2 NADPH + 2 H+ (R00940, EC 1.5.1.3). Catalysed by dihydrofolate reductase / thymidylate synthase: 105159256.
- Dihydrofolate <=> Folate. Dihydrofolate + NADP+ <=> Folate + NADPH + H+ (R02236, EC 1.5.1.3). Catalysed by dihydrofolate reductase / thymidylate synthase: 105159256.
- UDP-glucuronate <=> UDP-D-galacturonate (R01385, EC 5.1.3.6). Catalysed by UDP-glucuronate 4-epimerase: 105155627, 105160575, 105162880, 105164212, GAE6 (105166528), 105171224, 105173354.
- D-Galacturonate => L-Galactonate. L-Galactonate + NADP+ <=> D-Galacturonate + NADPH + H+ (R07676, EC 1.1.1.365). Catalysed by D-galacturonate reductase: 105160165, 105160170, 105160182.
- 4-Amino-5-hydroxymethyl-2-methylpyrimidine => 4-Amino-2-methyl-5-(phosphooxymethyl)pyrimidine. ATP + 4-Amino-5-hydroxymethyl-2-methylpyrimidine <=> ADP + 4-Amino-2-methyl-5-(phosphooxymethyl)pyrimidine (R03471, EC 2.7.1.49). Catalysed by hydroxymethylpyrimidine kinase / phosphomethylpyrimidine kinase / thiamine-phosphate diphosphorylase: TH1.
- 5-(2-Hydroxyethyl)-4-methylthiazole => 4-Methyl-5-(2-phosphooxyethyl)thiazole. ATP + 5-(2-Hydroxyethyl)-4-methylthiazole <=> ADP + 4-Methyl-5-(2-phosphooxyethyl)thiazole (R04448, EC 2.7.1.50). Catalysed by hydroxyethylthiazole kinase: 105172037.
- Enzyme N6-(dihydrolipoyl)lysine <=> Enzyme N6-(lipoyl)lysine. Enzyme N6-(dihydrolipoyl)lysine + NAD+ <=> Enzyme N6-(lipoyl)lysine + NADH + H+ (R07618, EC 1.8.1.4). Catalysed by dihydrolipoyl dehydrogenase: 105156821, 105172423, 105178852, 105178905.
- Pyridoxal <=> Pyridoxal phosphate. Pyridoxal phosphate + H2O <=> Pyridoxal + Orthophosphate (R00173, EC 3.1.3.74). Catalysed by pyridoxal phosphate phosphatase PHOSPHO2: 105157728, 105173597.
- Pyridoxal <=> Pyridoxal phosphate. ATP + Pyridoxal <=> ADP + Pyridoxal phosphate (R00174, EC 2.7.1.35). Catalysed by pyridoxine kinase: SOS4 (105177898).
- L-Methionine => S-Adenosyl-L-methionine. Orthophosphate + Diphosphate + S-Adenosyl-L-methionine <=> ATP + L-Methionine + H2O (R00177, EC 2.5.1.6). Catalysed by S-adenosylmethionine synthetase: MTO3 (105156810), 105161359, 105168993, 105170745, 105172459, 105174259.
- Nicotinate => Nicotinate D-ribonucleotide. Nicotinate D-ribonucleotide + Diphosphate + ADP + Orthophosphate <=> Nicotinate + 5-Phospho-alpha-D-ribose 1-diphosphate + ATP + H2O + H+ (R01724, EC 6.3.4.21). Catalysed by nicotinate phosphoribosyltransferase: 105176222, 105177610.
- Pyridoxine <=> Pyridoxine phosphate. ATP + Pyridoxine <=> ADP + Pyridoxine phosphate (R01909, EC 2.7.1.35). Catalysed by pyridoxine kinase: SOS4.
- Pyridoxine <=> Pyridoxine phosphate. Pyridoxine + Orthophosphate <=> Pyridoxine phosphate + H2O (R01911, EC 3.1.3.74). Catalysed by pyridoxal phosphate phosphatase PHOSPHO2: 105157728, 105173597.
- 3-(4-Hydroxyphenyl)pyruvate => Homogentisate. 3-(4-Hydroxyphenyl)pyruvate + Oxygen <=> Homogentisate + CO2 (R02521, EC 1.13.11.27). Catalysed by 4-hydroxyphenylpyruvate dioxygenase: PDS1 (105178724).
- L-Cysteine => [Enzyme]-S-sulfanylcysteine. [Enzyme]-cysteine + L-Cysteine <=> [Enzyme]-S-sulfanylcysteine + L-Alanine (R07460, EC 2.8.1.7). Catalysed by cysteine desulfurase: NFS1 (105177856).
- Retinol <=> Retinal. Retinol + NADP+ <=> Retinal + NADPH + H+ (R08379, EC 1.1.1.300). Catalysed by retinol dehydrogenase 12: 105174428.
- THF-polyglutamate <=> THF-polyglutamate. ATP + THF-polyglutamate(n) + L-Glutamate <=> ADP + Orthophosphate + THF-polyglutamate(n+1) (R04241, EC 6.3.2.17). Catalysed by folylpolyglutamate synthase: DFC, DFB.
- THF-polyglutamate => Tetrahydrofolate. THF-polyglutamate + (n-1) H2O <=> Tetrahydrofolate + (n-1) L-Glutamate (R04242, EC 3.4.19.9). Catalysed by gamma-glutamyl hydrolase: LOC105165461 (105165461), LOC105176926 (105176926).

The pathway described above: Biosynthesis of cofactors - Sesamum indicum (sesame)
KEGG pathway sind01240

Modules complete in this genome:
- Tocopherol/tocotorienol biosynthesis, homogentisate + phytyl/geranylgeranyl-PP => tocopherol/tocotorienol (M00112)
- Riboflavin biosynthesis, plants and bacteria, GTP => riboflavin/FMN/FAD (M00125)
- Adenine ribonucleotide biosynthesis, IMP => ADP,ATP (M00049)
- Pyrimidine ribonucleotide biosynthesis, UMP => UDP/UTP,CDP/CTP (M00052)
- Ascorbate biosynthesis, plants, fructose-6P => ascorbate (M00114)
- NAD biosynthesis, aspartate => quinolinate => NAD (M00115)
- Glutathione biosynthesis, glutamate => glutathione (M00118)
- Coenzyme A biosynthesis, pantothenate => CoA (M00120)
- Heme biosynthesis, plants and bacteria, glutamate => heme (M00121)
- Biotin biosynthesis, pimeloyl-ACP/CoA => biotin (M00123)
- Lipoic acid biosynthesis, plants and bacteria, octanoyl-ACP => dihydrolipoyl-E2/H (M00881)
- Lipoic acid biosynthesis, eukaryotes, octanoyl-ACP => dihydrolipoyl-H (M00882)
- Molybdenum cofactor biosynthesis, GTP => molybdenum cofactor (M00880)
- Phylloquinone biosynthesis, chorismate (+ phytyl-PP) => phylloquinol (M00932)
- Plastoquinone biosynthesis, homogentisate + solanesyl-PP => plastoquinol (M00933)
- Pyridoxal phosphate biosynthesis, R5P + glyceraldehyde-3P + glutamine => pyridoxal-P (M00916)
- Thiamine biosynthesis, plants, AIR (+ NAD+) => TMP/thiamine/TPP (M00897)
